# O-Antigen nucleotide sugar biosynthesis - Buchnera aphidicola JF99 (Acyrthosiphon pisum)
KEGG pathway bajc00541
Organism: Buchnera aphidicola JF99 (Acyrthosiphon pisum) (Prokaryotes > Bacteria > Enterobacteria > Buchnera)
The steps and any description are KEGG's general ones. This genome's genes are matched to them by orthology.
Class: Metabolism > Glycan biosynthesis and metabolism

## Reactions
  Sedoheptulose 7-phosphate <=> D-glycero-beta-D-manno-Heptose 7-phosphate (R05645, EC 5.3.1.28). Catalysed by D-sedoheptulose 7-phosphate isomerase: gmhA (CWS_01305).
  Sedoheptulose 7-phosphate <=> D-glycero-alpha-D-manno-Heptose 7-phosphate (R09769, EC 5.3.1.28). Catalysed by D-sedoheptulose 7-phosphate isomerase: gmhA.
  N-Acetyl-alpha-D-glucosamine 1-phosphate => UDP-N-acetyl-alpha-D-glucosamine. UTP + N-Acetyl-alpha-D-glucosamine 1-phosphate <=> Diphosphate + UDP-N-acetyl-alpha-D-glucosamine (R00416, EC 2.7.7.23). Catalysed by bifunctional UDP-N-acetylglucosamine pyrophosphorylase / glucosamine-1-phosphate N-acetyltransferase: CWS_00140.
